A KEGG organism pathway
Organism: Saccharolobus solfataricus 98/2 (Prokaryotes > Archaea > Thermoproteota > Saccharolobus)
Derived from the reference map by orthology, which does not show that the pathway is active here.

Reactions
- 3-[(3aS,4S,5R,7aS)-5-Hydroxy-7a-methyl-1-oxooctahydro-1H-inden-4-yl]-3-oxopropanoyl-CoA => Acetyl-CoA + (3aS,4S,5R,7aS)-5-Hydroxy-7a-methyl-1-oxooctahydro-1H-indene-4-carboxyl-CoA. 3-[(3aS,4S,5R,7aS)-5-Hydroxy-7a-methyl-1-oxooctahydro-1H-inden-4-yl]-3-oxopropanoyl-CoA + CoA <=> (3aS,4S,5R,7aS)-5-Hydroxy-7a-methyl-1-oxooctahydro-1H-indene-4-carboxyl-CoA + Acetyl-CoA (R13479, EC 2.3.1.16). Catalysed by acetyl-CoA acyltransferase: Ssol_0306.
- 9-Carboxy-6-methyl-3,7-dioxononanoyl-CoA => Acetyl-CoA + 7-Carboxy-4-methyl-5-oxoheptanoyl-CoA. 9-Carboxy-6-methyl-3,7-dioxononanoyl-CoA + CoA <=> 7-Carboxy-4-methyl-5-oxoheptanoyl-CoA + Acetyl-CoA (R13483, EC 2.3.1.16). Catalysed by acetyl-CoA acyltransferase: Ssol_0306.
- 3,24-Dioxocholest-4-en-26-oyl-CoA => Propanoyl-CoA + 3-Oxochol-4-en-24-oyl-CoA. 3,24-Dioxocholest-4-en-26-oyl-CoA + CoA <=> 3-Oxochol-4-en-24-oyl-CoA + Propanoyl-CoA (R13467, EC 2.3.1.16). Catalysed by acetyl-CoA acyltransferase: Ssol_0306.
- 3,22-Dioxochol-4-en-24-oyl-CoA => Acetyl-CoA + 3-Oxopregnene-20-carboxyl-CoA. 3,22-Dioxochol-4-en-24-oyl-CoA + CoA <=> 3-Oxopregnene-20-carboxyl-CoA + Acetyl-CoA (R13471, EC 2.3.1.16). Catalysed by acetyl-CoA acyltransferase: Ssol_0306.

The pathway described above: Steroid degradation - Saccharolobus solfataricus 98/2
KEGG pathway sol00984
Class: Metabolism > Xenobiotics biodegradation and metabolism
